Nitrogen metabolism in Borreliella burgdorferi
Subsystem of 139.96 (emmamglass/Bacterial_Pathogens_GENRE_Database), a genome-scale metabolic model of Borreliella burgdorferi. It holds 3 reactions and 3 genes.
The model file names no subsystems; reactions are grouped by the subsystem or pathway that their identifiers have in BiGG, VMH, KEGG or MetaCyc, so a group may be only a fragment of its pathway.
Identifiers like mmx:MmarC6_0803 are KEGG genes, often of other species, which seem to stand in for this genome's matching genes.

- Carbamate + ATP <-> ADP + Carbamoylphosphate in the cytosol. ATP:carbamate phosphotransferase (EC 2.7.2.2), encoded by haxi:HAALTHF_04080n.
- N2 + 16 H2O + 16 ATP + 8 Reducedferredoxin <-> H2 + 16 ADP + 16 Phosphate + 2 NH3 + 6 H+ + 8 Oxidizedferredoxin in the cytosol. reduced ferredoxin:dinitrogen oxidoreductase (ATP-hydrolysing) (EC 1.18.6.1), encoded by mmx:MmarC6_0803.
- Nitrite + H2O + 2 Oxidizedferredoxin <-> Nitrate + 3 H+ + 2 Reducedferredoxin in the cytosol. Nitrite:ferredoxin oxidoreductase (EC 1.7.7.2), encoded by rhoz:GXP67_09865.